Core_model_1_0_0_alpha (Subasree514/Flux_Simulations): Rubisco shunt
Organism: an organism or community that the file does not name
14 reactions.

1. 3PGAREARR-RXN:Phosphoglycerate mutase (3PGAREARR_RXN_c), EC 5.4.2.1
   3-Phosphoglycerate ⇌ 2-PG  (cytoplasm)

2. 2PGADEHYDRAT-RXN:Phosphopyruvate hydratase (2PGADEHYDRAT_RXN_c), EC 4.2.1.11
   2-PG ⇌ H2O + PHOSPHO-ENOL-PYRUVATE  (cytoplasm)

3. PEPDEPHOS-RXN:Pyruvate kinase (PEPDEPHOS_RXN_c), EC 2.7.1.40
   H+ + PHOSPHO-ENOL-PYRUVATE + ADP → ATP + Pyruvate  (cytoplasm)

4. RIBULP3EPIM-RXN:ribulose phosphate 3-epimerase (RIBULP3EPIM_RXN_c), EC 5.1.3.1
   RIBULOSE-5P ⇌ XYLULOSE-5-PHOSPHATE  (cytoplasm)

5. 1TRANSKETO-RXN:Transketolase (1TRANSKETO_RXN_p), EC 2.2.1.1
   Glyceraldehyde3-phosphate + D-SEDOHEPTULOSE-7-P ⇌ XYLULOSE-5-PHOSPHATE + RIBOSE_5P  (plastid)

6. RIB5PISOM-RXN:Ribose 5-phosphate epimerase (RIB5PISOM_RXN_p), EC 5.3.1.6
   RIBOSE_5P ⇌ RIBULOSE-5P  (plastid)

7. PHOSPHORIBULOKINASE-RXN:Phosphoribulokinase (PHOSPHORIBULOKINASE_RXN_p), EC 2.7.1.19
   RIBULOSE-5P + ATP → D-RIBULOSE-15-P2 + ADP + H+  (plastid)

8. RIBULOSE-BISPHOSPHATE-CARBOXYLASE-RXN:Ribulose-bisphosphate carboxylase (RIBULOSE_BISPHOSPHATE_CARBOXYLASE_RXN_p), EC 4.1.1.39
   CARBON-DIOXIDE + D-RIBULOSE-15-P2 + H2O → 2 H+ + 2 3-Phosphoglycerate  (plastid)

9. 3PGAREARR-RXN:Phosphoglycerate mutase (3PGAREARR_RXN_p), EC 5.4.2.1
   3-Phosphoglycerate ⇌ 2-PG  (plastid)

10. 2PGADEHYDRAT-RXN:Phosphopyruvate hydratase (2PGADEHYDRAT_RXN_p), EC 4.2.1.11
   2-PG ⇌ H2O + PHOSPHO-ENOL-PYRUVATE  (plastid)

11. PEPDEPHOS-RXN:Pyruvate kinase (PEPDEPHOS_RXN_p), EC 2.7.1.40
   PHOSPHO-ENOL-PYRUVATE + H+ + ADP → Pyruvate + ATP  (plastid)

12. RIBULP3EPIM-RXN:ribulose phosphate 3-epimerase (RIBULP3EPIM_RXN_p), EC 5.1.3.1
   RIBULOSE-5P ⇌ XYLULOSE-5-PHOSPHATE  (plastid)

13. 2TRANSKETO-RXN:Transketolase (2TRANSKETO_RXN_p), EC 2.2.1.1
   XYLULOSE-5-PHOSPHATE + ERYTHROSE-4P ⇌ FRUCTOSE-6P + Glyceraldehyde3-phosphate  (plastid)

14. TRANSALDOL-RXN:Transaldolase (TRANSALDOL_RXN_p), EC 2.2.1.2
   Glyceraldehyde3-phosphate + D-SEDOHEPTULOSE-7-P ⇌ ERYTHROSE-4P + FRUCTOSE-6P  (plastid)